Path2Models BMID000000141256: Porphyrin and chlorophyll metabolism
Organism: Burkholderia sp. CCGE1001
55 reactions and 70 genes.
The model assigns no subsystems; reactions are grouped by the KEGG pathway of their KEGG reaction, so a group may be only a fragment of its pathway. Arrows are two-way because the pipeline did not curate directions.

reaction | equation | compartment | EC | gene rule | PMID
MNXR55622_i: protoheme IX farnesyltransferase | H2O + heme b + Farnesyl diphosphate <-> diphosphate(3-) + ferroheme o | intracellular | 2.5.1.- | BC1001_0277 or MetaCyc_GI28_280_MONOMER | -
MNXR2936_i: R07412 | ferroheme o <-> heme a | intracellular | - | BC1001_0276 | -
MNXR48752_i: L-glutamate:tRNA(Glu) ligase (AMP-forming) | ATP + L-glutamate + tRNA(Glu) <-> diphosphate(3-) + AMP + L-glutamyl-tRNA(Glu) | intracellular | 6.1.1.17, 6.1.1.24 | BC1001_2203 or MetaCyc_GI28_2231_MONOMER | -
MNXR48203_i: L-glutamate-semialdehyde: NADP+ oxidoreductase(L-glutamyl-tRNA(Glu)-forming) | H(+) + NADPH + L-glutamyl-tRNA(Glu) <-> (S)-4-amino-5-oxopentanoic acid zwitterion + NADP(+) + tRNA(Glu) | intracellular | 1.2.1.70 | BC1001_3160 or MetaCyc_GI28_3217_MONOMER | -
MNXR2422_i: (S)-4-Amino-5-oxopentanoate 4,5-aminomutase | 5-aminolevulinate <-> (S)-4-amino-5-oxopentanoic acid zwitterion | intracellular | 5.4.3.8 | BC1001_2719 or MetaCyc_GI28_2766_MONOMER | -
MNXR55165_i: R05812 | H(+) + cobalt-precorrin-6A + NADPH <-> NADP(+) + cobalt-dihydro-precorrin 6 | intracellular | 1.3.1.54 | BC1001_3687 | -
MNXR32809_i: precorrin-6Y:NADP+ oxidoreductase | H(+) + H(+) + precorrin-6A + NADPH <-> NADP(+) + precorrin-6B | intracellular | 1.3.1.54 | BC1001_3687 | -
MNXR51738_i: magnesium-protoporphyrin-IX 13-monomethyl ester,NADPH:oxygen oxidoreductase (hydroxylating) | H2O + NADP(+) + 131-hydroxy-magnesium-protoporphyrin IX 13-monomethyl ester <-> H(+) + dioxygen + NADPH + magnesium-protoporphyrin IX 13-monomethyl ester | intracellular | 1.14.13.81 | - | -
MNXR51131_i: S-adenosyl-L-methionine:magnesium-protoporphyrin-IX O-methyltransferase | S-adenosyl-L-homocysteine + magnesium-protoporphyrin IX 13-monomethyl ester <-> S-adenosyl-L-methionine + Mg-protoporphyrin | intracellular | 2.1.1.11 | - | -
MNXR1273_i: coproporphyrinogen-III:S-adenosyl-L-methionine oxidoreductase(decarboxylating) | 2 CO(2) + 2 5'-deoxyadenosine + protoporphyrinogen(2-) + 2 L-methionine zwitterion <-> 2 S-adenosyl-L-methionine + coproporphyrinogen III(4-) | intracellular | 1.3.99.22 | BC1001_2715 or BC1001_2739 or BC1001_1038 or MetaCyc_GI28_2761_MONOMER or MetaCyc_GI28_2787_MONOMER | -
MNXR32574_i: S-adenosyl-L-methionine:uroporphyrin-III C-methyltransferase | H(+) + 2 S-adenosyl-L-homocysteine + dihydrosirohydrochlorin <-> 2 S-adenosyl-L-methionine + uroporphyrinogen III(8-) | intracellular | 2.1.1.107 | BC1001_0734 or BC1001_0822 or BC1001_1637 or BC1001_5805 | -
MNXR59918_i: S-adenosyl-L-methionine:cobalt-factor-II C20-methyltransferase | H(+) + S-adenosyl-L-homocysteine + cobalt-factor III <-> S-adenosyl-L-methionine + cobalt-sirohydrochlorin | intracellular | 2.1.1.151 | BC1001_3692 | -
MNXR30917_i: R05809 | S-adenosyl-L-homocysteine + cobalt-precorrin 4 <-> S-adenosyl-L-methionine + cobalt-precorrin 3 | intracellular | 2.1.1.131 | BC1001_3693 | -
MNXR30918_i: cobalt-precorrin-4 methyltransferase | H(+) + S-adenosyl-L-homocysteine + cobalt-precorrin 5 <-> S-adenosyl-L-methionine + cobalt-precorrin 4 | intracellular | 2.1.1.133 | BC1001_3686 | -
MNXR32098_i: S-adenosyl-L-methionine:precorrin-4 C20-methyltransferase | H(+) + precorrin-3A(7-) + S-adenosyl-L-homocysteine <-> S-adenosyl-L-methionine + dihydrosirohydrochlorin | intracellular | 2.1.1.130 | BC1001_3692 | -
MNXR4114_i: S-adenosyl-L-methionine:precorrin-3B C17-methyltransferase | 2 H(+) + precorrin-4(8-) + S-adenosyl-L-homocysteine <-> precorrin-3B(7-) + S-adenosyl-L-methionine | intracellular | 2.1.1.131 | BC1001_3693 | -
MNXR4113_i: S-adenosyl-L-methionine:precorrin-4 C11 methyltransferase | H(+) + precorrin-5(8-) + S-adenosyl-L-homocysteine <-> precorrin-4(8-) + S-adenosyl-L-methionine | intracellular | 2.1.1.133 | BC1001_3686 or MetaCyc_GI28_3754_MONOMER | -
MNXR32100_i: S-Adenosyl-L-methionine:1-precorrin-6Y C5,15-methyltransferase (C-12-decarboxylating) | 2 H(+) + CO(2) + precorrin-8X(7-) + 2 S-adenosyl-L-homocysteine <-> 2 S-adenosyl-L-methionine + precorrin-6B | intracellular | 2.1.1.132 | BC1001_3689 or MetaCyc_GI28_3757_MONOMER | -
MNXR60511_i: S-adenosyl-L-methionine:cobalt-precorrin-5B (C1)-methyltransferase | 2 H(+) + S-adenosyl-L-homocysteine + cobalt-precorrin-6A <-> S-adenosyl-L-methionine + Cobalt-precorrin 5B | intracellular | 2.1.1.195 | BC1001_3688 | -
MNXR60510_i: cobalt-precorrin 5A acylhydrolase | H(+) + acetaldehyde + Cobalt-precorrin 5B <-> 2 H(+) + H2O + cobalt-precorrin 5 | intracellular | 3.7.1.12 | BC1001_3693 or BC1001_5804 | -
MNXR8364_i: precorrin-3A,NADH:oxygen oxidoreductase (20-hydroxylating) | H(+) + NADH(2-) + precorrin-3A(7-) + dioxygen <-> precorrin-3B(7-) + H2O + NAD(+) | intracellular | 1.14.13.83 | BC1001_3690 | -
MNXR59917_i: sirohydrochlorin cobalt-lyase | H(+) + cobalt-sirohydrochlorin <-> Co(2+) + sirohydrochlorin | intracellular | 4.99.1.3 | BC1001_0741 | -
MNXR55153_i: hydrogenobyrinic-acid-a,c-diamide:cobalt cobalt-ligase (ADP-forming) | H2O + ATP + Co(2+) + hydrogenobyrinate a,c-diamide <-> 3 H(+) + ADP + phosphate + cob(II)yrinic acid a,c diamide(4-) | intracellular | 6.6.1.2 | BC1001_3661 or BC1001_5807 or MetaCyc_GI28_3729_MONOMER or MetaCyc_GI28_5887_MONOMER | -
MNXR36227_i: cobyrinate:L-glutamine amido-ligase (ADP-forming) | 2 H(+) + 2 ADP + 2 L-glutamate + 2 phosphate + cob(II)yrinic acid a,c diamide(4-) <-> cob(II)yrinate(6-) + 2 H2O + 2 ATP + 2 L-glutamine zwitterion | intracellular | 6.3.5.11 | BC1001_5802 | -
MNXR55166_i: R05814 | cob(II)yrinate(6-) <-> cobalt-precorrin-8X | intracellular | 5.4.1.2 | BC1001_3691 | -
MNXR36169_i: R05224 | 2 H2O + 2 ATP + 2 L-glutamine zwitterion + hydrogenobyrinate <-> 2 H(+) + 2 ADP + 2 L-glutamate + 2 phosphate + hydrogenobyrinate a,c-diamide | intracellular | 6.3.5.9 | BC1001_5802 or MetaCyc_GI28_4842_MONOMER or MetaCyc_GI28_774_MONOMER or MetaCyc_GI28_2023_MONOMER or MetaCyc_GI28_3597_MONOMER | -
MNXR36170_i: R05225 | 4 H(+) + 4 ADP + adenosylcobyrate + 4 L-glutamate + 4 phosphate <-> adenosylcob(III)yrinate a,c-diamide + 4 H2O + 4 ATP + 4 L-glutamine zwitterion | intracellular | 6.3.5.10 | BC1001_0765 or MetaCyc_GI28_771_MONOMER | -
MNXR55175_i: ATP:cob(I)yrinic acid-a,c-diamide Cobeta-adenosyltransferase | H(+) + ATP + Cob(I)yrinate a,c diamide <-> adenosylcob(III)yrinate a,c-diamide + triphosphate(4-) | intracellular | 2.5.1.17 | BC1001_0435 or BC1001_5803 | -
MNXR1053_i: ATP:cobinamide Cobeta-adenosyltransferase | H(+) + cob(I)inamide + ATP <-> triphosphate(4-) + adenosylcobinamide | intracellular | 2.5.1.17 | BC1001_0435 or BC1001_5803 or MetaCyc_GI28_5883_MONOMER or MetaCyc_GI28_439_MONOMER | -
MNXR495_i: R05221 | H(+) + ADP + adenosylcobinamide phosphate(1-) <-> ATP + adenosylcobinamide | intracellular | 2.7.1.156 | BC1001_0764 | -
MNXR60183_i: R06558 | H(+) + GTP + adenosylcobinamide <-> H(+) + GDP(2-) + adenosylcobinamide phosphate(1-) | intracellular | 2.7.1.156 | BC1001_0764 | -
MNXR356_i: R05222 | H(+) + GTP + adenosylcobinamide phosphate(1-) <-> diphosphate(3-) + adenosylcobinamide-GDP | intracellular | 2.7.7.62 | BC1001_0764 or MetaCyc_GI28_770_MONOMER | -
MNXR496_i: R05223 | H(+) + GMP(3-) + adenosylcobalamin <-> adenosylcobinamide-GDP + alpha-ribazole | intracellular | 2.7.8.26 | BC1001_0759 or MetaCyc_GI28_765_MONOMER | -
MNXR4671_i: R04594 | alpha-ribazole + phosphate <-> alpha-ribazole 5'-phosphate(2-) + H2O | intracellular | 3.1.3.73 | BC1001_0760 or MetaCyc_GI28_766_MONOMER | -
MNXR3837_i: Nicotinate-nucleotide:dimethylbenzimidazole phospho-D-ribosyltransferase | H(+) + alpha-ribazole 5'-phosphate(2-) + nicotinate <-> 5,6-dimethylbenzimidazole + nicotinate beta-D-ribonucleotide | intracellular | 2.4.2.21 | BC1001_0758 or MetaCyc_GI28_764_MONOMER | -
MNXR469_i: adenosylcobyric acid:(R)-1-aminopropan-2-yl phosphate ligase | H(+) + ADP + adenosylcobinamide phosphate(1-) + phosphate <-> (R)-1-ammoniopropan-2-yl phosphate(1-) + ATP + adenosylcobyrate | intracellular | 6.3.1.10 | BC1001_0762 or BC1001_0763 or BC1001_2601 or MetaCyc_GI28_769_MONOMER | -
MNXR468_i: adenosylcobyric acid:(R)-1-aminopropan-2-ol ligase (ADP-forming) | H(+) + adenosylcobinamide + ADP + phosphate <-> (2R)-2-hydroxypropylammonium + ATP + adenosylcobyrate | intracellular | 6.3.1.10 | BC1001_0762 or BC1001_0763 or BC1001_2601 | -
MNXR494_i: adenosylcobinamide amidohydrolase | H2O + adenosylcobinamide <-> (2R)-2-hydroxypropylammonium + adenosylcobyrate | intracellular | 3.5.1.90 | BC1001_0762 or BC1001_0763 or BC1001_2601 | -
MNXR5061_i: L-threonine-O-3-phosphate carboxy-lyase | H(+) + O-phosphonato-L-threonine(2-) <-> CO(2) + (R)-1-ammoniopropan-2-yl phosphate(1-) | intracellular | 4.1.1.81 | MetaCyc_GI28_768_MONOMER | -
MNXR1272_i: Coproporphyrinogen:oxygen oxidoreductase(decarboxylating) | 2 H(+) + dioxygen + coproporphyrinogen III(4-) <-> 2 CO(2) + 2 H2O + protoporphyrinogen(2-) | intracellular | 1.3.3.3 | BC1001_1038 or BC1001_2715 or BC1001_2739 or MetaCyc_GI28_1046_MONOMER | -
MNXR5288_i: Uroporphyrinogen-III carboxy-lyase | 4 H(+) + uroporphyrinogen III(8-) <-> 4 CO(2) + coproporphyrinogen III(4-) | intracellular | 4.1.1.37 | BC1001_3516 or MetaCyc_GI28_3584_MONOMER | -
MNXR5289_i: Uroporphyrinogen I carboxy-lyase | 4 H(+) + uroporphyrinogen I <-> 4 CO(2) + coproporphyrinogen I | intracellular | 4.1.1.37 | BC1001_3516 or MetaCyc_GI28_3584_MONOMER | -
MNXR56673_i: protoporphyrinogen-IX:oxygen oxidoreductase | 3 hydrogen peroxide + Protoporphyrin <-> protoporphyrinogen(2-) + 3 dioxygen | intracellular | 1.3.3.4 | - | -
MNXR37660_i: magnesium-protoporphyrin-IX 13-monomethyl ester,NADPH:oxygen oxidoreductase (hydroxylating) | 2 H2O + NADP(+) + 131-oxo-magnesium-protoporphyrin IX 13-monomethyl ester <-> H(+) + dioxygen + NADPH + 131-hydroxy-magnesium-protoporphyrin IX 13-monomethyl ester | intracellular | 1.14.13.81 | - | -
MNXR37661_i: magnesium-protoporphyrin-IX 13-monomethyl ester,NADPH:oxygen oxidoreductase (hydroxylating) | 2 H2O + NADP(+) + divinyl protochlorophyllide a <-> H(+) + dioxygen + NADPH + 131-oxo-magnesium-protoporphyrin IX 13-monomethyl ester | intracellular | 1.14.13.81 | - | -
MNXR39725_i: ATP:cob(I)alamin Co-beta-adenosyltransferase | H(+) + ATP + cob(I)alamin <-> triphosphate(4-) + adenosylcobalamin | intracellular | 2.5.1.17 | MetaCyc_GI28_5883_MONOMER or MetaCyc_GI28_439_MONOMER | -
MNXR5287_i: Hydroxymethylbilane hydro-lyase(cyclizing) | H2O + uroporphyrinogen III(8-) <-> preuroporphyrinogen(8-) | intracellular | 4.2.1.75 | BC1001_0822 | -
MNXR2980_i: porphobilinogen:(4-[2-carboxyethyl]-3-[carboxymethyl]pyrrol-2-yl)methyltransferase (hydrolysing) | H2O + 4 porphobilinogen(1-) <-> 4 NH4(+) + preuroporphyrinogen(8-) | intracellular | 2.5.1.61, 4.2.1.24, 4.3.1.8 | BC1001_0821 | -
MNXR55730_i: Magnesium-protoporphyrin IX chelatase | H2O + ATP + Mg(2+) + Protoporphyrin <-> 3 H(+) + ADP + phosphate + Mg-protoporphyrin | intracellular | 6.6.1.1 | BC1001_5808 or MetaCyc_GI28_249_MONOMER or MetaCyc_GI28_5888_MONOMER | -
MNXR38018_i: Chlorophyllide-a:NADP+ 7,8-oxidoreductase | H(+) + NADPH + monovinyl protochlorophyllide a <-> NADP(+) + chlorophyllide a | intracellular | 1.3.1.33 | - | -
MNXR60060_i: ATP-dependent ferredoxin:protochlorophyllide-a 7,8-oxidoreductase | reduced ferredoxin + 2 ATP + chlorophyllide a <-> oxidized ferredoxin + 2 ADP + 2 phosphate + monovinyl protochlorophyllide a | intracellular | 1.3.7.7 | - | -
MNXR38021_i: chlorophyllide-a:NADP+ oxidoreductase | H(+) + NADPH + divinyl protochlorophyllide a <-> NADP(+) + monovinyl protochlorophyllide a | intracellular | 1.3.1.33, 1.3.1.75 | - | -
MNXR55401_i: protoheme ferro-lyase (protoporphyrin-forming) | 2 H(+) + heme b <-> Fe(2+) + Protoporphyrin | intracellular | 4.99.1.1 | BC1001_0447 or MetaCyc_GI28_451_MONOMER | -
MNXR4380_i: 5-aminolevulinate hydro-lyase (adding 5-aminolevulinate and cyclizing; porphobilinogen-forming) | H(+) + 2 H2O + porphobilinogen(1-) <-> 2 5-aminolevulinate | intracellular | 4.2.1.24 | BC1001_3251 or MetaCyc_GI28_3309_MONOMER | -
MNXR32101_i: Precorrin 8X 11,12-methylmutase | H(+) + precorrin-8X(7-) <-> hydrogenobyrinate | intracellular | 5.4.1.2 | BC1001_3691 or MetaCyc_GI28_3759_MONOMER | -